# Purine metabolism - Bacillus cereus ATCC 14579
KEGG pathway bce00230
Organism: Bacillus cereus ATCC 14579 (Prokaryotes > Bacteria > Bacilli > Bacillus)
Projected from a reference pathway through KEGG orthologs, so not all of it need apply to this organism.
Class: Metabolism > Nucleotide metabolism

De novo purine biosynthesis, PRPP + glutamine => IMP (module M00048, complete in this genome):
Step 1: 5-Phospho-alpha-D-ribose 1-diphosphate + L-Glutamine => 5-Phosphoribosylamine. 5-Phosphoribosylamine + Diphosphate + L-Glutamate <=> L-Glutamine + 5-Phospho-alpha-D-ribose 1-diphosphate + H2O (R01072, EC 2.4.2.14). Catalysed by amidophosphoribosyltransferase: BC0330.
Step 2: 5-Phosphoribosylamine => 5'-Phosphoribosylglycinamide. ATP + 5-Phosphoribosylamine + Glycine <=> ADP + Orthophosphate + 5'-Phosphoribosylglycinamide (R04144, EC 6.3.4.13). Catalysed by phosphoribosylamine---glycine ligase: BC0334.
Step 3: 5'-Phosphoribosylglycinamide => 5'-Phosphoribosyl-N-formylglycinamide. 10-Formyltetrahydrofolate + 5'-Phosphoribosylglycinamide <=> Tetrahydrofolate + 5'-Phosphoribosyl-N-formylglycinamide (R04325, EC 2.1.2.2). Catalysed by phosphoribosylglycinamide formyltransferase 1: BC0332.
Step 4: 5'-Phosphoribosyl-N-formylglycinamide => 2-(Formamido)-N1-(5'-phosphoribosyl)acetamidine. ATP + 5'-Phosphoribosyl-N-formylglycinamide + L-Glutamine + H2O <=> ADP + Orthophosphate + 2-(Formamido)-N1-(5'-phosphoribosyl)acetamidine + L-Glutamate (R04463, EC 6.3.5.3). Catalysed by phosphoribosylformylglycinamidine synthase subunit PurS: BC0327; phosphoribosylformylglycinamidine synthase subunit PurQ / glutaminase: BC0328; phosphoribosylformylglycinamidine synthase subunit PurL: BC0329.
Step 5: 2-(Formamido)-N1-(5'-phosphoribosyl)acetamidine => Aminoimidazole ribotide. ATP + 2-(Formamido)-N1-(5'-phosphoribosyl)acetamidine <=> ADP + Orthophosphate + Aminoimidazole ribotide (R04208, EC 6.3.3.1). Catalysed by phosphoribosylformylglycinamidine cyclo-ligase: BC0331.
Step 6: Aminoimidazole ribotide => 5-Carboxyamino-1-(5-phospho-D-ribosyl)imidazole. ATP + Aminoimidazole ribotide + HCO3- <=> ADP + Orthophosphate + 5-Carboxyamino-1-(5-phospho-D-ribosyl)imidazole (R07404, EC 6.3.4.18). Catalysed by 5-(carboxyamino)imidazole ribonucleotide synthase: BC0324.
Step 7: 5-Carboxyamino-1-(5-phospho-D-ribosyl)imidazole <=> 1-(5-Phospho-D-ribosyl)-5-amino-4-imidazolecarboxylate (R07405, EC 5.4.99.18). Catalysed by 5-(carboxyamino)imidazole ribonucleotide mutase: BC0323.
Step 8: 1-(5-Phospho-D-ribosyl)-5-amino-4-imidazolecarboxylate <=> 1-(5'-Phosphoribosyl)-5-amino-4-(N-succinocarboxamide)-imidazole. ATP + 1-(5-Phospho-D-ribosyl)-5-amino-4-imidazolecarboxylate + L-Aspartate <=> ADP + Orthophosphate + 1-(5'-Phosphoribosyl)-5-amino-4-(N-succinocarboxamide)-imidazole (R04591, EC 6.3.2.6). Catalysed by phosphoribosylaminoimidazole-succinocarboxamide synthase: BC0326.
Step 9: 1-(5'-Phosphoribosyl)-5-amino-4-(N-succinocarboxamide)-imidazole <=> 1-(5'-Phosphoribosyl)-5-amino-4-imidazolecarboxamide. 1-(5'-Phosphoribosyl)-5-amino-4-(N-succinocarboxamide)-imidazole <=> Fumarate + 1-(5'-Phosphoribosyl)-5-amino-4-imidazolecarboxamide (R04559, EC 4.3.2.2). Catalysed by adenylosuccinate lyase: BC0325.
Step 10: 1-(5'-Phosphoribosyl)-5-amino-4-imidazolecarboxamide => 1-(5'-Phosphoribosyl)-5-formamido-4-imidazolecarboxamide. 10-Formyltetrahydrofolate + 1-(5'-Phosphoribosyl)-5-amino-4-imidazolecarboxamide <=> Tetrahydrofolate + 1-(5'-Phosphoribosyl)-5-formamido-4-imidazolecarboxamide (R04560, EC 2.1.2.3). Catalysed by phosphoribosylaminoimidazolecarboxamide formyltransferase / IMP cyclohydrolase: BC0333.
Step 11: 1-(5'-Phosphoribosyl)-5-formamido-4-imidazolecarboxamide <=> IMP. IMP + H2O <=> 1-(5'-Phosphoribosyl)-5-formamido-4-imidazolecarboxamide (R01127, EC 3.5.4.10). Catalysed by phosphoribosylaminoimidazolecarboxamide formyltransferase / IMP cyclohydrolase: BC0333.

Guanine ribonucleotide biosynthesis, IMP => GDP,GTP (module M00050, complete in this genome):
Step 1: IMP => Xanthosine 5'-phosphate. IMP + NAD+ + H2O <=> Xanthosine 5'-phosphate + NADH + H+ (R01130, EC 1.1.1.205). Catalysed by IMP dehydrogenase: BC0013.
Step 2: Xanthosine 5'-phosphate => GMP. ATP + Xanthosine 5'-phosphate + Ammonia <=> AMP + Diphosphate + GMP (R01230, EC 6.3.5.2). Catalysed by GMP synthase (glutamine-hydrolysing): BC0296. Alternatively: ATP + Xanthosine 5'-phosphate + L-Glutamine + H2O <=> AMP + Diphosphate + GMP + L-Glutamate (R01231, EC 6.3.5.2). Catalysed by GMP synthase (glutamine-hydrolysing): BC0296.
Step 3: GMP <=> GDP. ATP + GMP <=> ADP + GDP (R00332, EC 2.7.4.8). Catalysed by guanylate kinase: BC3869.
Step 4: GDP <=> GTP. ATP + GDP <=> ADP + GTP (R00330, EC 2.7.4.6). Catalysed by nucleoside-diphosphate kinase: BC1515.

Adenine ribonucleotide biosynthesis, IMP => ADP,ATP (module M00049, complete in this genome):
Step 1: IMP => N6-(1,2-Dicarboxyethyl)-AMP. GTP + IMP + L-Aspartate <=> GDP + Orthophosphate + N6-(1,2-Dicarboxyethyl)-AMP (R01135, EC 6.3.4.4). Catalysed by adenylosuccinate synthase: BC5468.
Step 2: N6-(1,2-Dicarboxyethyl)-AMP => AMP. N6-(1,2-Dicarboxyethyl)-AMP <=> Fumarate + AMP (R01083, EC 4.3.2.2). Catalysed by adenylosuccinate lyase: BC0325.
Step 3: AMP <=> ADP. ATP + AMP <=> 2 ADP (R00127, EC 2.7.4.3). Catalysed by adenylate kinase: BC0152.
Step 4: ADP <=> ATP. ATP + NDP <=> ADP + Nucleoside triphosphate (R00331, EC 2.7.4.6). Catalysed by nucleoside-diphosphate kinase: BC1515.

Deoxyribonucleotide biosynthesis, ADP/GDP/CDP/UDP => dATP/dGTP/dCTP/dUTP (module M00053, complete in this genome):
Step 1: ADP => dADP. dADP + Thioredoxin disulfide + H2O <=> Thioredoxin + ADP (R02017, EC 1.17.4.1). Catalysed by ribonucleoside-diphosphate reductase alpha chain: BC1354; ribonucleoside-diphosphate reductase beta chain: BC1355.
Step 2: dADP <=> dATP. ATP + dADP <=> ADP + dATP (R01137, EC 2.7.4.6). Catalysed by nucleoside-diphosphate kinase: BC1515.
Step 3: New starting compound: GDP => dGDP. dGDP + Thioredoxin disulfide + H2O <=> GDP + Thioredoxin (R02019, EC 1.17.4.1). Catalysed by ribonucleoside-diphosphate reductase alpha chain: BC1354; ribonucleoside-diphosphate reductase beta chain: BC1355.
Step 4: dGDP <=> dGTP. ATP + dGDP <=> ADP + dGTP (R01857, EC 2.7.4.6). Catalysed by nucleoside-diphosphate kinase: BC1515.
Step 5: New starting compound: CDP => dCDP. dCDP + Thioredoxin disulfide + H2O <=> Thioredoxin + CDP (R02024, EC 1.17.4.1). Catalysed by ribonucleoside-diphosphate reductase alpha chain: BC1354; ribonucleoside-diphosphate reductase beta chain: BC1355.
Step 6: dCDP => dCTP. ATP + dCDP <=> ADP + dCTP (R02326, EC 2.7.4.6). Catalysed by nucleoside-diphosphate kinase: BC1515.
Step 7: New starting compound: UDP => dUDP. dUDP + Thioredoxin disulfide + H2O <=> Thioredoxin + UDP (R02018, EC 1.17.4.1). Catalysed by ribonucleoside-diphosphate reductase alpha chain: BC1354; ribonucleoside-diphosphate reductase beta chain: BC1355.
Step 8: dUDP => dUTP. ATP + dUDP <=> ADP + dUTP (R02331, EC 2.7.4.6). Catalysed by nucleoside-diphosphate kinase: BC1515.

Adenine ribonucleotide degradation, AMP => Urate (module M00958, partly present):
Step 1: AMP => IMP. Reaction R00181. No gene is listed for this step.
Step 2: IMP => Inosine. IMP + H2O <=> Inosine + Orthophosphate (R01126, EC 3.1.3.5). Catalysed by 5'-nucleotidase: BC4100; 5'-nucleotidase / UDP-sugar diphosphatase: BC3121.
Step 3: From the substrate of step 1: AMP => Adenosine. AMP + H2O <=> Adenosine + Orthophosphate (R00183, EC 3.1.3.5). Catalysed by 5'-nucleotidase: BC4100; 5'-nucleotidase / UDP-sugar diphosphatase: BC3121.
Step 4: Adenosine => Inosine. Adenosine + H2O <=> Inosine + Ammonia (R01560, EC 3.5.4.4). Catalysed by purine-nucleoside/S-methyl-5'-thioadenosine phosphorylase / adenosine deaminase: BC3901.
Step 5: Inosine <=> Hypoxanthine. Inosine + Orthophosphate <=> Hypoxanthine + alpha-D-Ribose 1-phosphate (R01863, EC 2.4.2.1). Catalysed by purine-nucleoside phosphorylase: BC4086; purine-nucleoside phosphorylase: BC1463; purine-nucleoside/S-methyl-5'-thioadenosine phosphorylase / adenosine deaminase: BC3901.
Step 6: Hypoxanthine => Xanthine. Reaction R01768 or R01769. No gene is listed for this step.
Step 7: Xanthine => Urate. Reaction R02103 or R02107. No gene is listed for this step.

Guanine ribonucleotide degradation, GMP => Urate (module M00959, partly present):
Step 1: GMP => Guanosine. GMP + H2O <=> Guanosine + Orthophosphate (R01227, EC 3.1.3.5). Catalysed by 5'-nucleotidase: BC4100; 5'-nucleotidase / UDP-sugar diphosphatase: BC3121.
Step 2: Guanosine <=> Guanine. Guanosine + Orthophosphate <=> Guanine + alpha-D-Ribose 1-phosphate (R02147, EC 2.4.2.1). Catalysed by purine-nucleoside phosphorylase: BC4086; purine-nucleoside phosphorylase: BC1463; purine-nucleoside/S-methyl-5'-thioadenosine phosphorylase / adenosine deaminase: BC3901.
Step 3: Guanine => Xanthine. Reaction R01676. No gene is listed for this step.
Step 4: Xanthine => Urate. Reaction R02103 or R02107. No gene is listed for this step.

Further reactions:
  D-Ribose 5-phosphate => 5-Phospho-alpha-D-ribose 1-diphosphate. ATP + D-Ribose 5-phosphate <=> AMP + 5-Phospho-alpha-D-ribose 1-diphosphate (R01049, EC 2.7.6.1). Catalysed by ribose-phosphate pyrophosphokinase: BC0055.
  1-(5'-Phosphoribosyl)-5-amino-4-imidazolecarboxamide <=> 5-Amino-4-imidazolecarboxyamide. 1-(5'-Phosphoribosyl)-5-amino-4-imidazolecarboxamide + Diphosphate <=> 5-Amino-4-imidazolecarboxyamide + 5-Phospho-alpha-D-ribose 1-diphosphate (R04378, EC 2.4.2.7). Catalysed by adenine phosphoribosyltransferase: BC4402.
  Adenine => Hypoxanthine. Adenine + H2O <=> Hypoxanthine + Ammonia (R01244, EC 3.5.4.2). Catalysed by adenine deaminase: BC3012.
  Hypoxanthine => IMP. IMP + Diphosphate <=> Hypoxanthine + 5-Phospho-alpha-D-ribose 1-diphosphate (R01132, EC 2.4.2.8). Catalysed by hypoxanthine phosphoribosyltransferase: BC0071, BC4815.
  Adenine <=> Deoxyadenosine. Deoxyadenosine + Orthophosphate <=> Adenine + 2-Deoxy-D-ribose 1-phosphate (R02557, EC 2.4.2.1). Catalysed by purine-nucleoside phosphorylase: BC4086; purine-nucleoside phosphorylase: BC1463.
  dAMP <=> dADP. ATP + dAMP <=> ADP + dADP (R01547, EC 2.7.4.3). Catalysed by adenylate kinase: BC0152.
  dAMP <=> Deoxyadenosine. dAMP + H2O <=> Deoxyadenosine + Orthophosphate (R02088, EC 3.1.3.5). Catalysed by 5'-nucleotidase: BC4100; 5'-nucleotidase / UDP-sugar diphosphatase: BC3121.
  Deoxyinosine <=> Hypoxanthine. Deoxyinosine + Orthophosphate <=> Hypoxanthine + 2-Deoxy-D-ribose 1-phosphate (R02748, EC 2.4.2.1). Catalysed by purine-nucleoside phosphorylase: BC4086; purine-nucleoside phosphorylase: BC1463.
  AMP <=> Adenine. AMP + Diphosphate <=> Adenine + 5-Phospho-alpha-D-ribose 1-diphosphate (R00190, EC 2.4.2.7). Catalysed by adenine phosphoribosyltransferase: BC4402.
  Inosine => Hypoxanthine. Inosine + H2O <=> Hypoxanthine + D-Ribose (R01770, EC 3.2.2.1). Catalysed by purine nucleosidase: BC2889, BC3552, BC5134.
  Adenosine => Adenine. Adenosine + H2O <=> Adenine + D-Ribose (R01245, EC 3.2.2.1). Catalysed by purine nucleosidase: BC2889, BC3552, BC5134.
  Adenosine <=> Adenine. Adenosine + Orthophosphate <=> Adenine + alpha-D-Ribose 1-phosphate (R01561, EC 2.4.2.1). Catalysed by purine-nucleoside phosphorylase: BC4086; purine-nucleoside phosphorylase: BC1463; purine-nucleoside/S-methyl-5'-thioadenosine phosphorylase / adenosine deaminase: BC3901.
  Xanthine => Xanthosine 5'-phosphate. Xanthosine 5'-phosphate + Diphosphate <=> Xanthine + 5-Phospho-alpha-D-ribose 1-diphosphate (R02142, EC 2.4.2.22, 2.4.2.8). Catalysed by hypoxanthine phosphoribosyltransferase: BC0071, BC4815; xanthine phosphoribosyltransferase: BC1569.
  Xanthosine 5'-phosphate => Xanthosine. Xanthosine 5'-phosphate + H2O <=> Xanthosine + Orthophosphate (R02719, EC 3.1.3.5). Catalysed by 5'-nucleotidase: BC4100; 5'-nucleotidase / UDP-sugar diphosphatase: BC3121.
  Xanthosine => Xanthine. Xanthosine + H2O <=> Xanthine + D-Ribose (R02143, EC 3.2.2.1). Catalysed by purine nucleosidase: BC2889, BC3552, BC5134.
  Xanthosine <=> Xanthine. Xanthosine + Orthophosphate <=> Xanthine + alpha-D-Ribose 1-phosphate (R02297, EC 2.4.2.1). Catalysed by purine-nucleoside phosphorylase: BC4086; purine-nucleoside phosphorylase: BC1463.
  Carbamoyl phosphate => HCO3- + Ammonia. ATP + Ammonia + HCO3- <=> ADP + Carbamoyl phosphate + H2O (R00150, EC 2.7.2.2). Catalysed by carbamate kinase: BC0409.
  P1,P4-Bis(5'-adenosyl)tetraphosphate => ADP. P1,P4-Bis(5'-adenosyl)tetraphosphate + H2O <=> 2 ADP (R00125, EC 3.6.1.41). Catalysed by bis(5'-nucleosyl)-tetraphosphatase (symmetrical): BC4328.
  ATP => dATP. ATP + Formate <=> dATP + CO2 + H2O (R11634, EC 1.1.98.6). Catalysed by ribonucleoside-triphosphate reductase (formate): BC3603.
  GMP => IMP. IMP + Ammonia + NADP+ <=> GMP + NADPH + H+ (R01134, EC 1.7.1.7). Catalysed by GMP reductase: BC5452.
  Guanosine => Guanine. Guanosine + H2O <=> Guanine + D-Ribose (R01677, EC 3.2.2.1). Catalysed by purine nucleosidase: BC2889, BC3552, BC5134.
  Guanine => GMP. GMP + Diphosphate <=> Guanine + 5-Phospho-alpha-D-ribose 1-diphosphate (R01229, EC 2.4.2.22, 2.4.2.8). Catalysed by hypoxanthine phosphoribosyltransferase: BC0071, BC4815; xanthine phosphoribosyltransferase: BC1569.
  dGTP => dGMP. dGTP + H2O <=> dGMP + Diphosphate (R01855, EC 3.6.1.-). Catalysed by XTP/dITP diphosphohydrolase: BC4493.
  dGMP <=> Deoxyguanosine. dGMP + H2O <=> Deoxyguanosine + Orthophosphate (R01968, EC 3.1.3.5). Catalysed by 5'-nucleotidase: BC4100; 5'-nucleotidase / UDP-sugar diphosphatase: BC3121.
  Deoxyguanosine <=> dGMP. ATP + Deoxyguanosine <=> ADP + dGMP (R01967, EC 2.7.1.113). Catalysed by deoxyguanosine kinase: BC0021.
  dGMP <=> dGDP. ATP + dGMP <=> ADP + dGDP (R02090, EC 2.7.4.8). Catalysed by guanylate kinase: BC3869.
  N6-Succino-2-amino-2'-deoxyadenylate => dZMP. N6-Succino-2-amino-2'-deoxyadenylate <=> dZMP + Fumarate (R12851, EC 4.3.2.2). Catalysed by adenylosuccinate lyase: BC0325.
  dZMP => dZDP. dZMP + ATP <=> dZDP + ADP (R12852, EC 2.7.4.8). Catalysed by guanylate kinase: BC3869.
  dZDP => dZTP. dZDP + ATP <=> dZTP + ADP (R12853, EC 2.7.4.6). Catalysed by nucleoside-diphosphate kinase: BC1515.
  Deoxyguanosine <=> Guanine. Deoxyguanosine + Orthophosphate <=> Guanine + 2-Deoxy-D-ribose 1-phosphate (R01969, EC 2.4.2.1). Catalysed by purine-nucleoside phosphorylase: BC4086; purine-nucleoside phosphorylase: BC1463.
  GTP => Guanosine 3'-diphosphate 5'-triphosphate. ATP + GTP <=> AMP + Guanosine 3'-diphosphate 5'-triphosphate (R00429, EC 2.7.6.5). Catalysed by GTP diphosphokinase / guanosine-3',5'-bis(diphosphate) 3'-diphosphatase: BC4401; GTP pyrophosphokinase: BC1198, BC4341.
  Guanosine 3'-diphosphate 5'-triphosphate <=> Guanosine 3',5'-bis(diphosphate). Guanosine 3'-diphosphate 5'-triphosphate + H2O <=> Guanosine 3',5'-bis(diphosphate) + Orthophosphate (R03409, EC 3.6.1.11, 3.6.1.40). Catalysed by exopolyphosphatase / guanosine-5'-triphosphate,3'-diphosphate pyrophosphatase: BC3994.
  Guanosine 3',5'-bis(diphosphate) <=> GDP. Guanosine 3',5'-bis(diphosphate) + H2O <=> GDP + Diphosphate (R00336, EC 3.1.7.2). Catalysed by GTP diphosphokinase / guanosine-3',5'-bis(diphosphate) 3'-diphosphatase: BC4401.
  GTP => dGTP. GTP + Formate <=> dGTP + CO2 + H2O (R11633, EC 1.1.98.6). Catalysed by ribonucleoside-triphosphate reductase (formate): BC3603.
  ITP => IDP. ITP + H2O <=> IDP + Orthophosphate (R00719, EC 3.6.1.73). Catalysed by inosine/xanthosine triphosphatase: BC4692.
  IDP <=> ITP. ATP + IDP <=> ADP + ITP (R00722, EC 2.7.4.6). Catalysed by nucleoside-diphosphate kinase: BC1515.
  ITP => IMP. ITP + H2O <=> IMP + Diphosphate (R00720, EC 3.6.1.66). Catalysed by XTP/dITP diphosphohydrolase: BC4493.
  ADP-ribose => D-Ribose 5-phosphate. ADP-ribose + H2O <=> AMP + D-Ribose 5-phosphate (R01054, EC 3.6.1.13, 3.6.1.-). Catalysed by ADP-ribose diphosphatase: BC4094.
  alpha-D-Ribose 1-phosphate <=> D-Ribose 5-phosphate (R01057, EC 5.4.2.2, 5.4.2.7). Catalysed by phosphoglucomutase: BC4919; phosphopentomutase: BC4087.
  XTP => Xanthosine 5'-phosphate. XTP + H2O <=> Xanthosine 5'-phosphate + Diphosphate (R02720, EC 3.6.1.66). Catalysed by XTP/dITP diphosphohydrolase: BC4493.
  dIDP <=> dITP. ATP + dIDP <=> ADP + dITP (R03530, EC 2.7.4.6). Catalysed by nucleoside-diphosphate kinase: BC1515.
  dITP => 2'-Deoxyinosine 5'-phosphate. dITP + H2O <=> 2'-Deoxyinosine 5'-phosphate + Diphosphate (R03531, EC 3.6.1.66). Catalysed by XTP/dITP diphosphohydrolase: BC4493.
  2',3'-Cyclic AMP => 3'-AMP. 2',3'-Cyclic AMP + H2O <=> 3'-AMP (R03537, EC 3.1.4.16). Catalysed by 2',3'-cyclic-nucleotide 2'-phosphodiesterase / 3'-nucleotidase: BC3687; 2',3'-cyclic-nucleotide 2'-phosphodiesterase: BC3777.
  3'-AMP => Adenosine. 3'-AMP + H2O <=> Adenosine + Orthophosphate (R01562, EC 3.1.3.6). Catalysed by 2',3'-cyclic-nucleotide 2'-phosphodiesterase / 3'-nucleotidase: BC3687.
  2',3'-Cyclic GMP => Guanosine 3'-phosphate. 2',3'-Cyclic GMP + H2O <=> Guanosine 3'-phosphate (R05135, EC 3.1.4.16). Catalysed by 2',3'-cyclic-nucleotide 2'-phosphodiesterase / 3'-nucleotidase: BC3687; 2',3'-cyclic-nucleotide 2'-phosphodiesterase: BC3777.
  Guanosine 3'-phosphate => Guanosine. Guanosine 3'-phosphate + H2O <=> Guanosine + Orthophosphate (R02148, EC 3.1.3.6). Catalysed by 2',3'-cyclic-nucleotide 2'-phosphodiesterase / 3'-nucleotidase: BC3687.
  Sulfate => Adenylyl sulfate. ATP + Sulfate <=> Diphosphate + Adenylyl sulfate (R00529, EC 2.7.7.4). Catalysed by sulfate adenylyltransferase: BC1422.
  Adenylyl sulfate => 3'-Phosphoadenylyl sulfate. ATP + Adenylyl sulfate <=> ADP + 3'-Phosphoadenylyl sulfate (R00509, EC 2.7.1.25). Catalysed by adenylylsulfate kinase: BC1423.

Modules complete in this genome:
  De novo purine biosynthesis, PRPP + glutamine => IMP (M00048)
  Adenine ribonucleotide biosynthesis, IMP => ADP,ATP (M00049)
  Guanine ribonucleotide biosynthesis, IMP => GDP,GTP (M00050)
  Deoxyribonucleotide biosynthesis, ADP/GDP/CDP/UDP => dATP/dGTP/dCTP/dUTP (M00053)
  PRPP biosynthesis, ribose-5P => PRPP (M00005)
